A KEGG organism pathway
Organism: Lentzea xerophila (Prokaryotes > Bacteria > Actinomycetota > Lentzea)
The steps and any description are KEGG's general ones. This genome's genes are matched to them by orthology.
Only part of this genome's gene assignments is listed here. (part 2 of 2)

[Further reactions]
(S)-Hemiketal <=> (S)-DNPA. (S)-Hemiketal <=> (S)-DNPA + H2O (R09308, EC 4.2.1.-). Catalysed by dehydratase: ACRSBM_31145.
dTDP-4-dehydro-beta-L-rhamnose <=> dTDP-L-rhamnose. dTDP-L-rhamnose + NADP+ <=> dTDP-4-dehydro-beta-L-rhamnose + NADPH + H+ (R02777, EC 1.1.1.133). Catalysed by dTDP-4-dehydrorhamnose reductase: rfbD (ACRSBM_01070).
delta-Carotene <=> alpha-Carotene (R06962, EC 5.5.1.19). Catalysed by lycopene beta-cyclase: ACRSBM_10140.
L-Arogenate <=> L-Phenylalanine. L-Arogenate <=> L-Phenylalanine + H2O + CO2 (R00691, EC 4.2.1.51). Catalysed by prephenate dehydratase: pheA.
L-Histidine => Hercynine. L-Histidine + 3 S-Adenosyl-L-methionine + H+ <=> Hercynine + 3 S-Adenosyl-L-homocysteine (R01169, EC 2.1.1.44). Catalysed by L-histidine Nalpha-methyltransferase: egtD (ACRSBM_09645).
gamma-L-Glutamyl-L-cysteine + Hercynine => gamma-L-Glutamyl-S-(hercyn-2-yl)-L-cysteine S-oxide. Hercynine + gamma-L-Glutamyl-L-cysteine + Oxygen <=> gamma-L-Glutamyl-S-(hercyn-2-yl)-L-cysteine S-oxide + H2O (R11013, EC 1.14.99.50). Catalysed by gamma-glutamyl hercynylcysteine S-oxide synthase: egtB (ACRSBM_09635).
S-Farnesyl protein <=> Protein C-terminal S-farnesyl-L-cysteine. S-Farnesyl protein + H2O <=> Protein C-terminal S-farnesyl-L-cysteine + Peptide (R09845, EC 3.4.24.84). Catalysed by STE24 endopeptidase: ACRSBM_09840.
Acyl-carrier protein + Malonyl-CoA <=> Malonyl-[acyl-carrier protein]. Malonyl-CoA + Acyl-carrier protein <=> CoA + Malonyl-[acyl-carrier protein] (R01626, EC 2.3.1.39). Catalysed by [acyl-carrier-protein] S-malonyltransferase: ACRSBM_15560, ACRSBM_30615.
Ultra-long-chain mono-unsaturated trans-2-enoyl-[acyl-carrier protein] <=> Ultra-long-chain mono-unsaturated acyl-[acyl-carrier protein]. Ultra-long-chain mono-unsaturated acyl-[acyl-carrier protein] + NAD+ <=> Ultra-long-chain mono-unsaturated trans-2-enoyl-[acyl-carrier protein] + NADH + H+ (R13269, EC 1.3.1.118). Catalysed by meromycolic acid enoyl-[acyl-carrier protein] reductase: fabI (ACRSBM_11370).
Ultra-long-chain di-unsaturated trans-2-enoyl-[acyl-carrier protein] <=> Ultra-long-chain di-unsaturated acyl-[acyl-carrier protein]. Ultra-long-chain di-unsaturated acyl-[acyl-carrier protein] + NAD+ <=> Ultra-long-chain di-unsaturated trans-2-enoyl-[acyl-carrier protein] + NADH + H+ (R13273, EC 1.3.1.118). Catalysed by meromycolic acid enoyl-[acyl-carrier protein] reductase: fabI.
Propanoyl-CoA + Malonyl-CoA <=> 3,5,7,9,11,13,15,17,19-Nonaoxo-henicosanoyl-[acp]. Propanoyl-CoA + 9 Malonyl-CoA + Acyl-carrier protein <=> 3,5,7,9,11,13,15,17,19-Nonaoxo-henicosanoyl-[acp] + 9 CO2 + 9 CoA (R06644, EC 2.3.1.-). Catalysed by minimal PKS ketosynthase (KS/KS alpha): ACRSBM_30235; minimal PKS chain-length factor (CLF/KS beta): ACRSBM_30230; minimal PKS acyl carrier protein: ACRSBM_30255.
7,9,12-Decaketide intermediate 4 <=> 7,9,12-Decaketide intermediate 5. 7,9,12-Decaketide intermediate 4 + NADPH + H+ <=> 7,9,12-Decaketide intermediate 5 + NADP+ (R09264, EC 1.1.1.-). Catalysed by ketoreductase: ACRSBM_30310.
Acetyl-CoA <=> Malonyl-CoA. ATP + Acetyl-CoA + HCO3- <=> ADP + Orthophosphate + Malonyl-CoA (R00742, EC 6.4.1.2). Catalysed by acetyl-CoA carboxylase, biotin carboxylase subunit: accC (ACRSBM_16025); acetyl-CoA carboxylase biotin carboxyl carrier protein: accB (ACRSBM_16030).
Acetate <=> Acetyl-CoA. ATP + Acetate + CoA <=> AMP + Diphosphate + Acetyl-CoA (R00235, EC 6.2.1.1). Catalysed by acetyl-CoA synthetase: ACRSBM_23390, acs (ACRSBM_38740).
cis-beta-D-Glucosyl-2-hydroxycinnamate <=> cis-2-Hydroxycinnamate. cis-beta-D-Glucosyl-2-hydroxycinnamate + H2O <=> cis-2-Hydroxycinnamate + D-Glucose (R04998, EC 3.2.1.21). Catalysed by beta-glucosidase: ACRSBM_12730; beta-glucosidase: ACRSBM_13055, ACRSBM_14710, ACRSBM_18790, ACRSBM_40125.
Malonyl-CoA <=> Dodecanoyl-[acyl-carrier protein]. Malonyl-CoA + Acetyl-CoA <=> Dodecanoyl-[acyl-carrier protein] (R11671). Catalysed by 3-oxoacyl-[acyl-carrier protein] reductase: ACRSBM_02485, fabG (ACRSBM_11365), ACRSBM_20155, ACRSBM_20585, fabG (ACRSBM_28400), ACRSBM_29890, ACRSBM_30460, ACRSBM_32525, fabG (ACRSBM_32670), ACRSBM_36015, ACRSBM_36410, ACRSBM_41020, ACRSBM_42805; [acyl-carrier-protein] S-malonyltransferase: ACRSBM_15560, ACRSBM_30615.
Phosphoenolpyruvate + Glycerone <=> Pyruvate + Glycerone phosphate (R01012, EC 2.7.1.121). Catalysed by phosphoenolpyruvate---glycerone phosphotransferase subunit DhaK: dhaK (ACRSBM_03015).
Pyruvate <=> Phosphoenolpyruvate. ATP + Pyruvate <=> ADP + Phosphoenolpyruvate (R00200, EC 2.7.1.40). Catalysed by pyruvate kinase: pyk (ACRSBM_06080).
Pyruvate <=> Acetyl-CoA. Pyruvate + CoA + NAD+ <=> Acetyl-CoA + CO2 + NADH + H+ (R00209, EC 1.2.1.104). Catalysed by pyruvate dehydrogenase E1 component: aceE (ACRSBM_30570); dihydrolipoyl dehydrogenase: lpdA; pyruvate dehydrogenase E2 component (dihydrolipoyllysine-residue acetyltransferase): sucB (ACRSBM_30175).
Pyruvate <=> Acetyl-CoA. 2 Reduced ferredoxin + Acetyl-CoA + CO2 + 2 H+ <=> 2 Oxidized ferredoxin + Pyruvate + CoA (R01196, EC 1.2.7.11). Catalysed by 2-oxoglutarate/2-oxoacid ferredoxin oxidoreductase subunit beta: ACRSBM_42985.
Oxaloacetate <=> Phosphoenolpyruvate. GTP + Oxaloacetate <=> GDP + Phosphoenolpyruvate + CO2 (R00431, EC 4.1.1.32). Catalysed by phosphoenolpyruvate carboxykinase (GTP): ACRSBM_40875.
Oxaloacetate <=> Phosphoenolpyruvate. ITP + Oxaloacetate <=> IDP + Phosphoenolpyruvate + CO2 (R00726, EC 4.1.1.32). Catalysed by phosphoenolpyruvate carboxykinase (GTP): ACRSBM_40875.
Sinapyl alcohol <=> Syringyl lignin (R03919, EC 1.11.1.21). Catalysed by catalase-peroxidase: katG (ACRSBM_33700).
L-Tyrosine <=> 3,4-Dihydroxy-L-phenylalanine. L-Tyrosine + Oxygen <=> 3,4-Dihydroxy-L-phenylalanine + H2O (R00731, EC 1.14.18.1). Catalysed by tyrosinase: melC2 (ACRSBM_26970).
Tyramine <=> Dopamine. Tyramine + Oxygen + NADH + H+ <=> Dopamine + NAD+ + H2O (R02383, EC 1.14.18.1). Catalysed by tyrosinase: melC2.
L-Tyrosine <=> 3,4-Dihydroxy-L-phenylalanine. L-Tyrosine + Hydrogen peroxide <=> 3,4-Dihydroxy-L-phenylalanine + H2O (R12611, EC 1.11.2.6). Catalysed by L-tyrosine peroxygenase: ACRSBM_21460, ACRSBM_27550.
Coniferyl alcohol <=> Guaiacyl lignin (R02596, EC 1.11.1.21). Catalysed by catalase-peroxidase: katG.
4-Coumaryl alcohol <=> p-Hydroxyphenyl lignin (R04007, EC 1.11.1.21). Catalysed by catalase-peroxidase: katG.
all-trans-Neurosporene <=> beta-Zeacarotene (R04801, EC 5.5.1.19). Catalysed by lycopene beta-cyclase: ACRSBM_10140.
Dimethylallyl diphosphate <=> tRNA containing 6-isopentenyladenosine. Dimethylallyl diphosphate + tRNA adenine <=> Diphosphate + tRNA containing 6-isopentenyladenosine (R01122, EC 2.5.1.75). Catalysed by tRNA dimethylallyltransferase: miaA (ACRSBM_29575).
6-Amino-6-deoxyfutalosine <=> Futalosine. 6-Amino-6-deoxyfutalosine + H2O <=> Futalosine + Ammonia (R10695, EC 3.5.4.40). Catalysed by aminodeoxyfutalosine deaminase: add (ACRSBM_22435), add (ACRSBM_29380).
L-Valine <=> 3-Methyl-2-oxobutanoic acid. L-Valine + H2O + NAD+ <=> 3-Methyl-2-oxobutanoic acid + Ammonia + NADH + H+ (R01434, EC 1.4.1.9). Catalysed by leucine dehydrogenase: ACRSBM_36140.
L-Isoleucine <=> (S)-3-Methyl-2-oxopentanoic acid. L-Isoleucine + NAD+ + H2O <=> (S)-3-Methyl-2-oxopentanoic acid + Ammonia + NADH + H+ (R02196, EC 1.4.1.9). Catalysed by leucine dehydrogenase: ACRSBM_36140.
2-Oxoglutarate <=> Succinyl-CoA. 2 Reduced ferredoxin + Succinyl-CoA + CO2 + 2 H+ <=> 2 Oxidized ferredoxin + 2-Oxoglutarate + CoA (R01197, EC 1.2.7.11, 1.2.7.3). Catalysed by 2-oxoglutarate/2-oxoacid ferredoxin oxidoreductase subunit beta: ACRSBM_42985.
2-Oxoglutarate <=> Succinyl-CoA. 2-Oxoglutarate + CoA + NAD+ <=> Succinyl-CoA + CO2 + NADH + H+ (R08549, EC 1.2.1.105). Catalysed by dihydrolipoyl dehydrogenase: lpdA; 2-oxoglutarate dehydrogenase E2 component (dihydrolipoamide succinyltransferase): ACRSBM_27410.
L-Glutamate <=> 2-Oxoglutarate. 2 L-Glutamate + NADP+ <=> L-Glutamine + 2-Oxoglutarate + NADPH + H+ (R00114, EC 1.4.1.13). Catalysed by glutamate synthase (NADPH) large chain: gltB (ACRSBM_06030).
L-Glutamate <=> L-Glutamyl 5-phosphate. ATP + L-Glutamate <=> ADP + L-Glutamyl 5-phosphate (R00239, EC 2.7.2.11). Catalysed by glutamate 5-kinase: proB (ACRSBM_31445).
L-Glutamate <=> N-Acetyl-L-glutamate. Acetyl-CoA + L-Glutamate <=> CoA + N-Acetyl-L-glutamate (R00259, EC 2.3.1.1). Catalysed by N-acetylglutamate synthase: ACRSBM_35910.
N-Acetyl-L-glutamate <=> N-Acetyl-L-glutamate 5-phosphate. ATP + N-Acetyl-L-glutamate <=> ADP + N-Acetyl-L-glutamate 5-phosphate (R02649, EC 2.7.2.8). Catalysed by acetylglutamate kinase: argB (ACRSBM_07205).
L-Glutamate + L-Aspartate 4-semialdehyde <=> 2-Oxoglutarate + L-2,4-Diaminobutanoate (R06977, EC 2.6.1.76). Catalysed by diaminobutyrate-2-oxoglutarate transaminase: ectB (ACRSBM_15140), ectB (ACRSBM_20880).
Uroporphyrinogen I <=> Coproporphyrinogen I. Uroporphyrinogen I <=> Coproporphyrinogen I + 4 CO2 (R04972, EC 4.1.1.37). Catalysed by uroporphyrinogen decarboxylase: hemE.
Coproporphyrinogen III <=> Coproporphyrin III. Coproporphyrinogen III + 3 Oxygen <=> Coproporphyrin III + 3 Hydrogen peroxide (R04178, EC 1.3.3.15). Catalysed by protoporphyrinogen/coproporphyrinogen III oxidase: hemG.
3-Phospho-D-glycerate <=> 3-Phosphonooxypyruvate. 3-Phospho-D-glycerate + NAD+ <=> 3-Phosphonooxypyruvate + NADH + H+ (R01513, EC 1.1.1.95). Catalysed by D-3-phosphoglycerate dehydrogenase / 2-oxoglutarate reductase: serA (ACRSBM_04020).
L-Serine <=> O-Phospho-L-serine. O-Phospho-L-serine + H2O <=> L-Serine + Orthophosphate (R00582, EC 3.1.3.3). Catalysed by phosphoserine phosphatase: serB (ACRSBM_33250).
O-Phospho-L-serine <=> 3-Phosphonooxypyruvate. O-Phospho-L-serine + 2-Oxoglutarate <=> 3-Phosphonooxypyruvate + L-Glutamate (R04173, EC 2.6.1.52). Catalysed by phosphoserine aminotransferase: serC (ACRSBM_37370).
L-Cystathionine <=> L-Cysteine. L-Cystathionine + H2O <=> L-Cysteine + Ammonia + 2-Oxobutanoate (R01001, EC 4.4.1.1). Catalysed by cystathionine gamma-lyase: ACRSBM_04155.
L-Homocysteine <=> L-Methionine. 5-Methyltetrahydrofolate + L-Homocysteine <=> Tetrahydrofolate + L-Methionine (R00946, EC 2.1.1.13). Catalysed by 5-methyltetrahydrofolate--homocysteine methyltransferase: metH (ACRSBM_11500), metH (ACRSBM_22530).
2-(2'-Methylthio)ethylmalic acid <=> 3-(2'-Methylthio)ethylmalic acid (R08620, EC 4.2.1.170). Catalysed by 3-isopropylmalate/(R)-2-methylmalate dehydratase large subunit: leuC.
L-Homocysteine <=> L-Methionine. S-Methyl-L-methionine + L-Homocysteine <=> 2 L-Methionine (R11063, EC 2.1.1.10). Catalysed by homocysteine S-methyltransferase: mmuM (ACRSBM_12920).
D-Glycerate <=> 2-Phospho-D-glycerate. D-Glycerate + ATP <=> 2-Phospho-D-glycerate + ADP (R08572, EC 2.7.1.165). Catalysed by glycerate 2-kinase: ACRSBM_04460.
2-Phospho-D-glycerate <=> Phosphoenolpyruvate. 2-Phospho-D-glycerate <=> Phosphoenolpyruvate + H2O (R00658, EC 4.2.1.11). Catalysed by enolase 1/2/3: eno (ACRSBM_36550).
2-Phospho-D-glycerate <=> 3-Phospho-D-glycerate (R01518, EC 5.4.2.11). Catalysed by 2,3-bisphosphoglycerate-dependent phosphoglycerate mutase: ACRSBM_42520.
Ammonia <=> L-Glutamine. L-Glutamine + H2O <=> L-Glutamate + Ammonia (R00256, EC 3.5.1.2, 6.3.5.5). Catalysed by carbamoyl-phosphate synthase large subunit: carB; carbamoyl-phosphate synthase small subunit: carA; phosphoribosylformylglycinamidine synthase subunit PurQ / glutaminase: purQ (ACRSBM_41685).
L-Proline <=> (S)-1-Pyrroline-5-carboxylate. L-Proline + NAD+ <=> (S)-1-Pyrroline-5-carboxylate + NADH + H+ (R01248, EC 1.5.1.2). Catalysed by pyrroline-5-carboxylate reductase: proC (ACRSBM_42560).
L-Proline <=> (S)-1-Pyrroline-5-carboxylate. L-Proline + NADP+ <=> (S)-1-Pyrroline-5-carboxylate + NADPH + H+ (R01251, EC 1.5.1.2). Catalysed by pyrroline-5-carboxylate reductase: proC.
ATP + Glycerol <=> ADP + sn-Glycerol 3-phosphate (R00847, EC 2.7.1.30). Catalysed by glycerol kinase: glpK (ACRSBM_00790), glpK (ACRSBM_11695), glpK (ACRSBM_19485), glpK (ACRSBM_19500).
Phosphatidate <=> 1-Acyl-sn-glycerol 3-phosphate. Phosphatidate + CoA <=> 1-Acyl-sn-glycerol 3-phosphate + Acyl-CoA (R02241, EC 2.3.1.51). Catalysed by 1-acyl-sn-glycerol-3-phosphate acyltransferase: ACRSBM_28330, ACRSBM_29935, ACRSBM_30050.
Phosphatidylcholine <=> 1,2-Diacyl-sn-glycerol. Phosphatidylcholine + H2O <=> 1,2-Diacyl-sn-glycerol + Choline phosphate (R01312, EC 3.1.4.3). Catalysed by phospholipase C: sph (ACRSBM_19790).
Phosphatidylethanolamine <=> 1,2-Diacyl-sn-glycerol. Phosphatidylethanolamine + H2O <=> 1,2-Diacyl-sn-glycerol + Ethanolamine phosphate (R02052, EC 3.1.4.3). Catalysed by phospholipase C: sph.
ADP <=> ATP. ATP + NDP <=> ADP + Nucleoside triphosphate (R00331, EC 2.7.4.6). Catalysed by nucleoside-diphosphate kinase: ndk (ACRSBM_31510).
L-Ornithine <=> L-Glutamate 5-semialdehyde. L-Ornithine + 2-Oxoglutarate <=> L-Glutamate 5-semialdehyde + L-Glutamate (R00667, EC 2.6.1.13). Catalysed by ornithine--oxo-acid transaminase: rocD (ACRSBM_28595).
N-Acetyl-L-glutamate 5-semialdehyde <=> N-Acetyl-L-glutamate 5-phosphate. N-Acetyl-L-glutamate 5-semialdehyde + Orthophosphate + NADP+ <=> N-Acetyl-L-glutamate 5-phosphate + NADPH + H+ (R03443, EC 1.2.1.38). Catalysed by N-acetyl-gamma-glutamyl-phosphate reductase: argC (ACRSBM_07195).
D-Ribulose 5-phosphate <=> D-Xylulose 5-phosphate (R01529, EC 5.1.3.1). Catalysed by ribulose-phosphate 3-epimerase: rpe (ACRSBM_11155).
D-Fructose 1,6-bisphosphate <=> Glycerone phosphate + D-Glyceraldehyde 3-phosphate (R01068, EC 4.1.2.13). Catalysed by fructose-bisphosphate aldolase, class II: fbaA (ACRSBM_41430).
D-Glyceraldehyde 3-phosphate <=> Glycerone phosphate (R01015, EC 5.3.1.1). Catalysed by triosephosphate isomerase (TIM): tpiA (ACRSBM_09765).
D-Glyceraldehyde 3-phosphate <=> 3-Phospho-D-glyceroyl phosphate. D-Glyceraldehyde 3-phosphate + Orthophosphate + NAD+ <=> 3-Phospho-D-glyceroyl phosphate + NADH + H+ (R01061, EC 1.2.1.12). Catalysed by glyceraldehyde 3-phosphate dehydrogenase (phosphorylating): gap (ACRSBM_09755).
D-Glyceraldehyde 3-phosphate + Sedoheptulose 7-phosphate <=> D-Erythrose 4-phosphate + D-Fructose 6-phosphate. Sedoheptulose 7-phosphate + D-Glyceraldehyde 3-phosphate <=> D-Erythrose 4-phosphate + D-Fructose 6-phosphate (R08575, EC 2.2.1.2). Catalysed by transaldolase: tal (ACRSBM_09865).
D-Fructose 6-phosphate <=> D-Fructose 1,6-bisphosphate. D-Fructose 1,6-bisphosphate + H2O <=> D-Fructose 6-phosphate + Orthophosphate (R00762, EC 3.1.3.11). Catalysed by fructose-1,6-bisphosphatase II: glpX (ACRSBM_36120).
2-Oxoadipate <=> Glutaryl-CoA. 2-Oxoadipate + CoA + NAD+ <=> Glutaryl-CoA + CO2 + NADH + H+ (R01933, EC 1.2.1.-). Catalysed by dihydrolipoyl dehydrogenase: lpdA; 2-oxoglutarate dehydrogenase E2 component (dihydrolipoamide succinyltransferase): ACRSBM_27410.
Indole <=> L-Tryptophan. L-Serine + Indole <=> L-Tryptophan + H2O (R00674, EC 4.2.1.20). Catalysed by tryptophan synthase alpha chain: trpA.
S-Adenosyl-L-methionine <=> S-Adenosylmethioninamine. S-Adenosyl-L-methionine + H+ <=> S-Adenosylmethioninamine + CO2 (R00178, EC 4.1.1.50). Catalysed by S-adenosylmethionine decarboxylase: speD (ACRSBM_06330).
Isocitrate <=> Oxalosuccinate. Isocitrate + NADP+ <=> Oxalosuccinate + NADPH + H+ (R01899, EC 1.1.1.42). Catalysed by isocitrate dehydrogenase: ACRSBM_00395.
Oxalosuccinate <=> 2-Oxoglutarate. Oxalosuccinate <=> 2-Oxoglutarate + CO2 (R00268, EC 1.1.1.42). Catalysed by isocitrate dehydrogenase: ACRSBM_00395.
(S)-Malate <=> Fumarate. (S)-Malate <=> Fumarate + H2O (R01082, EC 4.2.1.2). Catalysed by fumarate hydratase, class I: ACRSBM_29205.
beta-D-Glucose 6-phosphate <=> D-Glucono-1,5-lactone 6-phosphate. beta-D-Glucose 6-phosphate + NADP+ <=> D-Glucono-1,5-lactone 6-phosphate + NADPH + H+ (R02736, EC 1.1.1.363, 1.1.1.49). Catalysed by glucose-6-phosphate 1-dehydrogenase: zwf (ACRSBM_09855).
D-Glucono-1,5-lactone 6-phosphate <=> 6-Phospho-D-gluconate. D-Glucono-1,5-lactone 6-phosphate + H2O <=> 6-Phospho-D-gluconate (R02035, EC 3.1.1.31). Catalysed by 6-phosphogluconolactonase: pgl (ACRSBM_09845); 6-phosphogluconolactonase: ACRSBM_28585.
6-Phospho-D-gluconate <=> D-Ribulose 5-phosphate. 6-Phospho-D-gluconate + NADP+ <=> D-Ribulose 5-phosphate + CO2 + NADPH + H+ (R01528, EC 1.1.1.44). Catalysed by 6-phosphogluconate dehydrogenase: gndA (ACRSBM_06115), gnd (ACRSBM_40305).
6-Phospho-D-gluconate <=> D-Ribulose 5-phosphate. 6-Phospho-D-gluconate + NAD+ <=> D-Ribulose 5-phosphate + CO2 + NADH + H+ (R10221, EC 1.1.1.343). Catalysed by 6-phosphogluconate dehydrogenase: gndA, gnd.
beta-D-Glucose 6-phosphate <=> D-Glucono-1,5-lactone 6-phosphate. beta-D-Glucose 6-phosphate + NAD+ <=> D-Glucono-1,5-lactone 6-phosphate + NADH + H+ (R10907, EC 1.1.1.363). Catalysed by glucose-6-phosphate 1-dehydrogenase: zwf.
Starch <=> D-Glucose 1-phosphate. Starch + Orthophosphate <=> Amylose + D-Glucose 1-phosphate (R02111, EC 2.4.1.1). Catalysed by glycogen phosphorylase: glgP (ACRSBM_03285).
Starch <=> Maltose + Dextrin. Starch <=> Dextrin + Maltose (R02112, EC 3.2.1.1). Catalysed by maltose alpha-D-glucosyltransferase / alpha-amylase: treS (ACRSBM_03270).
Maltodextrin <=> Maltose. Maltodextrin + H2O <=> Maltose (R11262, EC 3.2.1.1). Catalysed by maltose alpha-D-glucosyltransferase / alpha-amylase: treS.
Succinate <=> Succinyl-CoA. ATP + Succinate + CoA <=> ADP + Orthophosphate + Succinyl-CoA (R00405, EC 6.2.1.5). Catalysed by succinyl-CoA synthetase alpha subunit: sucD (ACRSBM_00160), sucD (ACRSBM_12245); succinyl-CoA synthetase beta subunit: sucC (ACRSBM_00155), sucC (ACRSBM_12250).
Succinate <=> Fumarate. Quinone + Succinate <=> Hydroquinone + Fumarate (R02164, EC 1.3.5.1). Catalysed by succinate dehydrogenase flavoprotein subunit: ACRSBM_24675; succinate dehydrogenase iron-sulfur subunit: ACRSBM_29645.
IMP <=> 1-(5'-Phosphoribosyl)-5-formamido-4-imidazolecarboxamide. IMP + H2O <=> 1-(5'-Phosphoribosyl)-5-formamido-4-imidazolecarboxamide (R01127, EC 3.5.4.10). Catalysed by phosphoribosylaminoimidazolecarboxamide formyltransferase / IMP cyclohydrolase: purH (ACRSBM_00180).
Xanthosine 5'-phosphate <=> Xanthine. Xanthosine 5'-phosphate + Diphosphate <=> Xanthine + 5-Phospho-alpha-D-ribose 1-diphosphate (R02142, EC 2.4.2.8). Catalysed by hypoxanthine phosphoribosyltransferase: hpt (ACRSBM_38465).
Xanthosine 5'-phosphate <=> Xanthosine. Xanthosine 5'-phosphate + H2O <=> Xanthosine + Orthophosphate (R02719, EC 3.1.3.5). Catalysed by 5'/3'-nucleotidase: surE (ACRSBM_33465).
Sulfate <=> Adenylyl sulfate. ATP + Sulfate <=> Diphosphate + Adenylyl sulfate (R00529, EC 2.7.7.4). Catalysed by bifunctional enzyme CysN/CysC: cysC (ACRSBM_24745); sulfate adenylyltransferase subunit 1: ACRSBM_31120; sulfate adenylyltransferase subunit 2: cysD (ACRSBM_24740), cysD (ACRSBM_31115).
L-Asparagine <=> L-Aspartate. ATP + L-Aspartate + L-Glutamine + H2O <=> AMP + Diphosphate + L-Asparagine + L-Glutamate (R00578, EC 6.3.5.4). Catalysed by asparagine synthase (glutamine-hydrolysing): asnB (ACRSBM_30065), asnB (ACRSBM_37315).
5-Phosphoribosylamine <=> 5-Phospho-alpha-D-ribose 1-diphosphate. 5-Phosphoribosylamine + Diphosphate + L-Glutamate <=> L-Glutamine + 5-Phospho-alpha-D-ribose 1-diphosphate + H2O (R01072, EC 2.4.2.14). Catalysed by amidophosphoribosyltransferase: purF (ACRSBM_41800).
L-Leucine <=> 4-Methyl-2-oxopentanoate. L-Leucine + H2O + NAD+ <=> 4-Methyl-2-oxopentanoate + Ammonia + NADH + H+ (R01088, EC 1.4.1.9). Catalysed by leucine dehydrogenase: ACRSBM_36140.
Butanoyl-CoA <=> Crotonoyl-CoA. Butanoyl-CoA + FAD <=> FADH2 + Crotonoyl-CoA (R01175, EC 1.3.3.6, 1.3.8.7). Catalysed by acyl-CoA oxidase: ACRSBM_15810; acyl-CoA dehydrogenase: ACRSBM_20710, ACRSBM_28680.
beta-D-Glucose <=> beta-D-Glucose 6-phosphate. Polyphosphate + beta-D-Glucose <=> Polyphosphate + beta-D-Glucose 6-phosphate (R02187, EC 2.7.1.63). Catalysed by polyphosphate glucokinase: ppgK (ACRSBM_29090).
alpha-D-Glucose <=> alpha-D-Glucose 6-phosphate. Polyphosphate + alpha-D-Glucose <=> Polyphosphate + alpha-D-Glucose 6-phosphate (R02189, EC 2.7.1.63). Catalysed by polyphosphate glucokinase: ppgK.
N-Acetylornithine <=> N-Acetyl-L-glutamate 5-semialdehyde. N-Acetylornithine + 2-Oxoglutarate <=> N-Acetyl-L-glutamate 5-semialdehyde + L-Glutamate (R02283, EC 2.6.1.11). Catalysed by acetylornithine/N-succinyldiaminopimelate aminotransferase: ACRSBM_07210.
Prunasin <=> Mandelonitrile. Prunasin + H2O <=> Mandelonitrile + D-Glucose (R02558, EC 3.2.1.21). Catalysed by beta-glucosidase: ACRSBM_12730; beta-glucosidase: ACRSBM_13055, ACRSBM_14710, ACRSBM_18790, ACRSBM_40125.
Prunasin <=> Amygdalin. Prunasin + D-Glucose <=> Amygdalin + H2O (R02985, EC 3.2.1.21). Catalysed by beta-glucosidase: ACRSBM_12730; beta-glucosidase: ACRSBM_13055, ACRSBM_14710, ACRSBM_18790, ACRSBM_40125.
(S)-2-Methylbutanoyl-CoA <=> 2-Methylbut-2-enoyl-CoA. (S)-2-Methylbutanoyl-CoA + Acceptor <=> 2-Methylbut-2-enoyl-CoA + Reduced acceptor (R03172, EC 1.3.8.7). Catalysed by acyl-CoA dehydrogenase: ACRSBM_20710, ACRSBM_28680.
5-Phosphoribosylamine <=> 5'-Phosphoribosylglycinamide. ATP + 5-Phosphoribosylamine + Glycine <=> ADP + Orthophosphate + 5'-Phosphoribosylglycinamide (R04144, EC 6.3.4.13). Catalysed by phosphoribosylamine---glycine ligase: purD (ACRSBM_41510).
5'-Phosphoribosylglycinamide <=> 5'-Phosphoribosyl-N-formylglycinamide. 10-Formyltetrahydrofolate + 5'-Phosphoribosylglycinamide <=> Tetrahydrofolate + 5'-Phosphoribosyl-N-formylglycinamide (R04325, EC 2.1.2.2). Catalysed by phosphoribosylglycinamide formyltransferase 1: purN (ACRSBM_00175).
5'-Phosphoribosyl-N-formylglycinamide <=> 2-(Formamido)-N1-(5'-phosphoribosyl)acetamidine. ATP + 5'-Phosphoribosyl-N-formylglycinamide + L-Glutamine + H2O <=> ADP + Orthophosphate + 2-(Formamido)-N1-(5'-phosphoribosyl)acetamidine + L-Glutamate (R04463, EC 6.3.5.3). Catalysed by phosphoribosylformylglycinamidine synthase subunit PurS: purS (ACRSBM_41680); phosphoribosylformylglycinamidine synthase subunit PurQ / glutaminase: purQ; phosphoribosylformylglycinamidine synthase subunit PurL: purL (ACRSBM_41690).
2-(Formamido)-N1-(5'-phosphoribosyl)acetamidine <=> Aminoimidazole ribotide. ATP + 2-(Formamido)-N1-(5'-phosphoribosyl)acetamidine <=> ADP + Orthophosphate + Aminoimidazole ribotide (R04208, EC 6.3.3.1). Catalysed by phosphoribosylformylglycinamidine cyclo-ligase: purM (ACRSBM_41805).
Aminoimidazole ribotide <=> 5-Carboxyamino-1-(5-phospho-D-ribosyl)imidazole. ATP + Aminoimidazole ribotide + HCO3- <=> ADP + Orthophosphate + 5-Carboxyamino-1-(5-phospho-D-ribosyl)imidazole (R07404, EC 6.3.4.18). Catalysed by 5-(carboxyamino)imidazole ribonucleotide synthase: ACRSBM_00990.
1-(5-Phospho-D-ribosyl)-5-amino-4-imidazolecarboxylate <=> 1-(5'-Phosphoribosyl)-5-amino-4-(N-succinocarboxamide)-imidazole. ATP + 1-(5-Phospho-D-ribosyl)-5-amino-4-imidazolecarboxylate + L-Aspartate <=> ADP + Orthophosphate + 1-(5'-Phosphoribosyl)-5-amino-4-(N-succinocarboxamide)-imidazole (R04591, EC 6.3.2.6). Catalysed by phosphoribosylaminoimidazole-succinocarboxamide synthase: ACRSBM_41650.
1-(5'-Phosphoribosyl)-5-amino-4-(N-succinocarboxamide)-imidazole <=> 1-(5'-Phosphoribosyl)-5-amino-4-imidazolecarboxamide. 1-(5'-Phosphoribosyl)-5-amino-4-(N-succinocarboxamide)-imidazole <=> Fumarate + 1-(5'-Phosphoribosyl)-5-amino-4-imidazolecarboxamide (R04559, EC 4.3.2.2). Catalysed by adenylosuccinate lyase: purB (ACRSBM_41635).
1-(5'-Phosphoribosyl)-5-amino-4-imidazolecarboxamide <=> 1-(5'-Phosphoribosyl)-5-formamido-4-imidazolecarboxamide. 10-Formyltetrahydrofolate + 1-(5'-Phosphoribosyl)-5-amino-4-imidazolecarboxamide <=> Tetrahydrofolate + 1-(5'-Phosphoribosyl)-5-formamido-4-imidazolecarboxamide (R04560, EC 2.1.2.3). Catalysed by phosphoribosylaminoimidazolecarboxamide formyltransferase / IMP cyclohydrolase: purH.
Butanoyl-CoA <=> Crotonoyl-CoA. Butanoyl-CoA + NADP+ <=> Crotonoyl-CoA + NADPH + H+ (R09738, EC 1.3.1.86). Catalysed by crotonyl-CoA reductase: ccrA (ACRSBM_03070).
Links Very-long-chain acyl-[acyl-carrier protein] and Very-long-chain trans-2-enoyl-[acyl-carrier protein]. Very-long-chain acyl-[acyl-carrier protein] + NAD+ <=> Very-long-chain trans-2-enoyl-[acyl-carrier protein] + NADH + H+ (R13265, EC 1.3.1.118). Catalysed by meromycolic acid enoyl-[acyl-carrier protein] reductase: fabI.
Sucrose <=> D-Fructose. Sucrose + H2O <=> D-Fructose + D-Glucose (R00801, EC 3.2.1.20). Catalysed by alpha-glucosidase: ACRSBM_14340, ACRSBM_22105, ACRSBM_33320.
(S)-3-Methyl-2-oxopentanoic acid + Enzyme N6-(lipoyl)lysine <=> [Dihydrolipoyllysine-residue (2-methylpropanoyl)transferase] S-(2-methylbutanoyl)dihydrolipoyllysine + CO2 (R04225, EC 1.2.4.4). Catalysed by 2-oxoisovalerate dehydrogenase E1 component subunit alpha: pdhA (ACRSBM_21755), pdhA (ACRSBM_40960); 2-oxoisovalerate dehydrogenase E1 component subunit beta: ACRSBM_21750.
Enzyme N6-(dihydrolipoyl)lysine + NAD+ <=> Enzyme N6-(lipoyl)lysine + NADH + H+ (R07618, EC 1.8.1.4). Catalysed by dihydrolipoyl dehydrogenase: lpdA.
Long-chain acyl-[acyl-carrier protein] + NAD+ <=> Long-chain trans-2-enoyl-[acyl-carrier protein] + NADH + H+ (R13261, EC 1.3.1.118). Catalysed by meromycolic acid enoyl-[acyl-carrier protein] reductase: fabI.

[Other genes on the map]
ACRSBM_18845: PEP/pyruvate-binding domain-containing protein [K01006; EC 2.7.9.1]
egtC (ACRSBM_09640): gamma-glutamyl hercynylcysteine S-oxide hydrolase [K07008; EC 3.5.1.118]
ACRSBM_16965: acyltransferase domain-containing protein [K12437]
ACRSBM_21170: CRTAC1 family protein [K21162]
ACRSBM_21140: DUF5987 family protein [K21165]

Name of this pathway: Biosynthesis of secondary metabolites - Lentzea xerophila
KEGG pathway lxr01110

[Modules complete in this genome]
Valine/isoleucine biosynthesis, pyruvate => valine / 2-oxobutanoate => isoleucine (M00019)
Cysteine biosynthesis, serine => cysteine (M00021)
C10-C20 isoprenoid biosynthesis, bacteria (M00364)
C10-C20 isoprenoid biosynthesis, archaea (M00365)
Histidine biosynthesis, PRPP => histidine (M00026)
Pantothenate biosynthesis, valine/L-aspartate => pantothenate (M00119)
C5 isoprenoid biosynthesis, non-mevalonate pathway (M00096)
Leucine biosynthesis, 2-oxoisovalerate => 2-oxoisocaproate (M00432)
9-membered enediyne core biosynthesis, malonyl-CoA => 3-hydroxyhexadeca-4,6,8,10,12,14-hexaenoyl-ACP => 9-membered enediyne core (M00824)
Ornithine-ammonia cycle (M00978)
